Plant polysaccharide degradation in Coprococcus eutactus ATCC 27759
Subsystem of AGORA2 Coprococcus eutactus ATCC 27759, a genome-scale metabolic model of Coprococcus eutactus ATCC 27759, version 2.01. It holds 16 reactions and 9 genes.

reaction | equation | compartment | EC | gene rule | PMID
arabinotriose arabinosidase | Arabinotriose + 2 H2O -> 3 L-arabinose | extracellular space | 3.2.1.55 | 411474.6.peg.2197 | -
beta-glucan degradation, assumed extracellular | beta-glucans + 199999 H2O -> 200000 D-glucose | extracellular space | 3.2.1.74 | - | -
Beta-galactosidase (galactan), assumed extracellular | Galactan (ECMDB21653) + 4 H2O -> 4 D-Galactose | extracellular space | - | - | -
Galactomannan degradation, assumed extracellular | Carob galactomannan + 999 H2O -> 220 D-Galactose + 780 D-Mannose | extracellular space | - | - | -
Glucomannan degradation, assumed extracellular | Konjac glucomannan + 428 H2O -> 286 D-Galactose + 143 D-glucose | extracellular space | - | - | -
Beta-2-1 fructan degradation, extracellular | 2 H2O + Kestose (2 fru, 1 glc inulin-type fructo-oligosaccharide) -> 2 D-Fructose + D-glucose | extracellular space | 3.2.1.65 | - | -
Beta-2-1 fructan degradation, extracellular | 4 H2O + Kestopentaose (4 fru, 1 glc inulin-type fructo-oligosaccharide) -> 4 D-Fructose + D-glucose | extracellular space | 3.2.1.65 | - | -
Beta-2-1 fructan degradation, extracellular | 3 H2O + Kestotetraose (3 fru, 1 glc inulin-type fructo-oligosaccharide) -> 3 D-Fructose + D-glucose | extracellular space | 3.2.1.65 | - | -
Lichenin degradation, assumed extracellular | 169 H2O + Lichenin from Icelandic moss -> 170 D-glucose | extracellular space | 3.2.1.73 | - | -
Laminarinase (extracellular) | 14 H2O + laminarin (n=30 repeat units, beta -1,3 glc) -> 15 Laminaribiose | extracellular space | 3.2.1.6 | - | -
laminaribiase (extracellular) | H2O + Laminaribiose -> 2 D-glucose | extracellular space | 3.2.1.6 | - | -
a-galactosidase (stachyose) | H2O + Stachyose <-> D-Galactose + Raffinose | cytosol | 3.2.1.22 | 411474.6.peg.1454 or 411474.6.peg.1515 or (411474.6.peg.1906 and 411474.6.peg.2218) or 411474.6.peg.520 | -
Raffinose galactohydrolase | H2O + Raffinose -> D-Galactose + Sucrose | cytosol | 3.2.1.22 | 411474.6.peg.1454 or 411474.6.peg.1515 or (411474.6.peg.1906 and 411474.6.peg.2218) or 411474.6.peg.520 | -
sucrose hydrolyzing enzyme | H2O + Sucrose -> D-Fructose + D-glucose | cytosol | 3.2.1.26 | - | -
raffinose hydrolyzing enzyme | H2O + Raffinose -> D-Fructose + Melibiose | cytosol | 3.2.1.26 | 411474.6.peg.1023 or 411474.6.peg.622 or 411474.6.peg.823 | -
a-galactosidase (melibiose) | H2O + Melibiose -> D-Galactose + D-glucose | cytosol | 3.2.1.22 | 411474.6.peg.1454 or 411474.6.peg.1515 or (411474.6.peg.1906 and 411474.6.peg.2218) or 411474.6.peg.520 | -